L-methionine biosynthesis I in an organism or community that the file does not name
Subsystem of Rectum.out.p_ctg.gfa.seq.fa.len.circular.fa.137 (ParkinsonLab/ChickenGIT_modeling), a genome-scale metabolic model of an organism or community that the file does not name. It holds 7 reactions and 1 gene.

1. L-Cysteine hydrogen-sulfide-lyase (deaminating; pyruvate-forming) (rxn00566_c0), EC 4.4.1.1, 4.4.1.28
   H2O + L-Cysteine -> H+ + NH3 + Pyruvate + H2S  (cytosol)
   Genes: Rectum_out_p_ctg_gfa_seq_fa_len_circular_1365523_1364372
   KEGG R00782; MetaNetX MNXR96994

2. L-Cystine L-Cysteine-lyase (deaminating) (rxn01735_c0), EC 4.4.1.13, 4.4.1.6, 4.4.1.8
   H2O + L-Cystine <-> NH3 + Pyruvate + Thiocysteine  (cytosol)
   Genes: Rectum_out_p_ctg_gfa_seq_fa_len_circular_1365523_1364372
   KEGG R02408; MetaNetX MNXR96943

3. Cystathionine L-homocysteine-lyase (deaminating) (rxn00950_c0), EC 4.4.1.13, 4.4.1.6, 4.4.1.8
   H2O + Cystathionine -> NH3 + Pyruvate + Homocysteine  (cytosol)
   Genes: Rectum_out_p_ctg_gfa_seq_fa_len_circular_1365523_1364372

4. Selenocystathionine L-homocysteine-lyase (deaminating) (rxn03379_c0), EC 4.4.1.13, 4.4.1.6, 4.4.1.8
   H2O + Selenocystathionine -> NH3 + Pyruvate + Selenohomocysteine  (cytosol)
   Genes: Rectum_out_p_ctg_gfa_seq_fa_len_circular_1365523_1364372
   KEGG R04941; MetaNetX MNXR104316

5. S-Alkyl-L-cysteine alkylthiol-lyase (deaminating) (rxn06282_c0), EC 4.4.1.13, 4.4.1.6, 4.4.1.8
   H2O + H+ + S-Alkyl-L-cysteine -> NH3 + Pyruvate + Alkyl thiol  (cytosol)
   Genes: Rectum_out_p_ctg_gfa_seq_fa_len_circular_1365523_1364372
   KEGG R02953; MetaNetX MNXR107849

6. RS-CH2-CH(NH3+)COO- thiol-lyase (deaminating) (rxn06404_c0), EC 4.4.1.13, 4.4.1.6, 4.4.1.8
   H2O + H+ + S-Aryl-L-cysteine -> NH3 + Pyruvate + RSH  (cytosol)
   Genes: Rectum_out_p_ctg_gfa_seq_fa_len_circular_1365523_1364372
   KEGG R03528; MetaNetX MNXR108231

7. L-cystathionine L-homocysteine-lyase (deaminating; pyruvate-forming) (rxn15166_c0), EC 4.4.1.13, 4.4.1.6, 4.4.1.8
   H2O + (2R)-2-azaniumyl-4-{[(2R)-2-azaniumyl-2-carboxylatoethyl]sulfanyl}butanoate -> NH3 + Pyruvate + Homocysteine  (cytosol)
   Genes: Rectum_out_p_ctg_gfa_seq_fa_len_circular_1365523_1364372